A KEGG organism pathway
Organism: Streptococcus intermedius B196 (Prokaryotes > Bacteria > Bacilli > Streptococcus)
Projected from a reference pathway through KEGG orthologs, so not all of it need apply to this organism.

## Reactions
- Carbamoyl phosphate => Carbamate. ATP + Carbamate <=> ADP + Carbamoyl phosphate (R01395, EC 2.7.2.2). Catalysed by carbamate kinase: arcC (SIR_1135).
- Ammonia => L-Glutamine. ATP + L-Glutamate + Ammonia <=> ADP + Orthophosphate + L-Glutamine (R00253, EC 6.3.1.2). Catalysed by glutamine synthetase: glnA (SIR_1671).
- L-Glutamate <=> Ammonia. L-Glutamate + NADP+ + H2O <=> 2-Oxoglutarate + Ammonia + NADPH + H+ (R00248, EC 1.4.1.4). Catalysed by glutamate dehydrogenase (NADP+): gdhA (SIR_0263).

Name of this pathway: Nitrogen metabolism - Streptococcus intermedius B196
KEGG pathway sib00910
Class: Metabolism > Energy metabolism

The biological process of the nitrogen cycle is a complex interplay among different microorganisms catalyzing different reactions, where nitrogen is found in various oxidation states ranging from +5 in nitrate to -3 in ammonia. The core nitrogen cycle involves four reduction pathways and two oxidation pathways. Nitrogen fixation is the process of reducing atmospheric molecular nitrogen to ammonia, a biologically useful reduced form incorporated into amino acids and other vital compounds. The ability of fixing atmospheric nitrogen by the nitrogenase enzyme complex is present in restricted prokaryotes (diazotrophs). The other reduction pathways are assimilatory nitrate reduction and dissimilatory nitrate reduction both for conversion to ammonia, and denitrification. Denitrification is a respiration in which nitrate or nitrite is reduced as a terminal electron acceptor under low oxygen or anoxic conditions, producing gaseous nitrogen compounds (N2, NO and N2O) to the atmosphere. The two oxidation pathways are nitrification and anaerobic ammonium oxidation (anammox). Nitrification is the oxidation of ammonia (NH3) with oxygen into nitrite followed by the oxidation of nitrite into nitrate. The first step is performed by ammonia-oxidizing microorganisms (e.g., Nitrosomonas and Nitrosococcus) and the second step by nitrite-oxidizing microorganisms (e.g., Nitrobacter). Anammox is a biochemical process of oxidizing ammonium (NH4+) into dinitrogen gas (N2) using nitrite as an electron acceptor. It occurs in the anammoxosome, a membrane bound compartment inside the cytoplasm, of anammox bacteria (e.g., Planctomycetes).
